One subsystem of iCN718 strain model 470.2912, a genome-scale metabolic model of Acinetobacter baumannii strain 470.2912: 18 reactions and 16 genes.

reaction | equation | compartment | EC | gene rule | PMID
L-aspartate oxidase | L-Aspartate + Fumarate -> H+ + Iminoaspartate + Succinate | cytosol | 1.5.99 | ABAYE0935 | -
Quinolinate synthase | Dihydroxyacetone phosphate + Iminoaspartate -> 2 H2O + Phosphate + Quinolinate | cytosol | 2.5.1.72 | ABAYE3104 | -
Nicotinate-nucleotide diphosphorylase (carboxylating) | 2 H+ + 5-Phospho-alpha-D-ribose 1-diphosphate + Quinolinate -> CO2 + Nicotinate D-ribonucleotide + Diphosphate | cytosol | 2.4.2.19 | ABAYE3823 | -
5'-nucleotidase | H2O + Nicotinate D-ribonucleotide -> Nicotinate D-ribonucleoside + Phosphate | cytosol | 3.1.3.-, 3.1.3.5 | ABAYE1047 or ABAYE1886 | -
NAPRTase (rev) | Nicotinate D-ribonucleotide + Diphosphate -> H+ + Nicotinate + 5-Phospho-alpha-D-ribose 1-diphosphate | cytosol | 2.4.2.11 | ABAYE0102 | -
Nicotinate-nucleotide adenylyltransferase | ATP C10H12N5O13P3 + H+ + Nicotinate D-ribonucleotide -> Deamino-NAD+ + Diphosphate | cytosol | 2.7.7.1, 2.7.7.18 | ABAYE0916 or ABAYE0916 | -
Nicotinate-mononucleotide adenylyltransferase | ATP C10H12N5O13P3 + Deamino-NAD+ + L-Glutamine + H2O -> AMP C10H12N5O7P + L-Glutamate + H+ + NAD+ + Diphosphate | cytosol | 6.3.5.1 | ABAYE2955 | -
Deamino-NAD+ nucleotidohydrolase | Deamino-NAD+ + H2O <-> AMP C10H12N5O7P + 2 H+ + Nicotinate D-ribonucleotide | cytosol | 3.6.1.22, 3.6.1.9 | ABAYE2666 | -
L-aspartate oxidase | L-Aspartate + NAD+ <-> 2 H+ + Iminoaspartate + NADH | cytosol | 1.4.1.21 | ABAYE2838 | -
L-aspartate oxidase | L-Aspartate + NADP+ <-> 2 H+ + Iminoaspartate + NADPH | cytosol | 1.4.1.21 | ABAYE2838 | -
L-aspartate oxidase | L-Aspartate + O2 -> Hydrogen peroxide + H+ + Iminoaspartate | cytosol | 1.4.3.16 | ABAYE0935 | -
Nicotinamidase | H2O + Nicotinamide -> Nicotinate + Ammonium | cytosol | 3.5.1.19 | ABAYE0059 | -
NAD kinase | ATP C10H12N5O13P3 + NAD+ -> ADP C10H12N5O10P2 + H+ + NADP+ | cytosol | 2.7.1.23 | ABAYE1199 | -
NAD(P) transhydrogenase | 2 H+ [extracellular space] + NADH [cytosol] + NADP+ [cytosol] -> 2 H+ [cytosol] + NAD+ [cytosol] + NADPH [cytosol] | several | 1.6.1.1 | ABAYE1147 | -
NAD diphosphatase | H2O + NAD+ -> AMP C10H12N5O7P + 2 H+ + NMN C11H14N2O8P | cytosol | 3.6.1.22, 3.6.1.9 | ABAYE2666 | -
Nicotinamide ribonucleotide phosphohydrolase | H2O + NMN C11H14N2O8P -> Phosphate + N Ribosylnicotinamide C11H15N2O5 | cytosol | 3.1.3.-, 3.1.3.5 | ABAYE1047 or ABAYE1886 | -
Nicotinamide-nucleotide adenylyltransferase | ATP C10H12N5O13P3 + H+ + NMN C11H14N2O8P -> NAD+ + Diphosphate | cytosol | 2.7.7.1, 2.7.7.18 | ABAYE0916 or ABAYE0916 | -
THD1 | NADH + NADP+ -> H+ + NAD+ + NADPH | cytosol | - | ABAYE3191 and ABAYE3192 and ABAYE3193 | - Closed in the default model.

Subsystem: Nicotinate and nicotinamide metabolism